Fatty acid activation in an organism or community that the file does not name
Subsystem of SRR9222296.asm1 (Gibbons-Lab/2021_microbiome_course_data), a genome-scale metabolic model of an organism or community that the file does not name. It holds 5 reactions and 1 gene.
The model file names no subsystems; reactions are grouped by the subsystem or pathway that their identifiers have in BiGG, VMH, KEGG or MetaCyc, so a group may be only a fragment of its pathway.

1. Fatty acid  CoA ligase  hexadecanoate (FACOAL160), EC 6.2.1.3
   ATP + CoA + Hexadecanoate (n-C16:0) => AMP + Palmitoyl-CoA (n-C16:0CoA) + Diphosphate  (cytosol)
   Genes: k79_60_1

2. Fatty acid  CoA ligase  hexadecenoate (FACOAL161)
   ATP + CoA + Hexadecenoate (n-C16:1) => AMP + Hexadecenoyl-CoA (n-C16:1CoA) + Diphosphate  (cytosol)
   Genes: k79_60_1

3. Fatty acid  CoA ligase  octadecanoate (FACOAL180), EC 6.2.1.3
   ATP + CoA + Octadecanoate (n-C18:0) => AMP + Diphosphate + Stearoyl-CoA (n-C18:0CoA)  (cytosol)
   Genes: k79_60_1

4. Fatty acid  CoA ligase  octadecenoate (FACOAL181)
   ATP + CoA + Octadecenoate (n-C18:1) => AMP + Octadecenoyl-CoA (n-C18:1CoA) + Diphosphate  (cytosol)
   Genes: k79_60_1

5. Fatty-acid--CoA ligase (octanoate) (FACOAL80), EC 6.2.1.3
   ATP + CoA + Octanoate (n-C8:0) => AMP + Octanoyl-CoA (n-C8:0CoA) + Diphosphate  (cytosol)
   Genes: k79_60_1